Metabolic pathways - Staphylococcus aureus subsp. aureus ST228/18412 (MRSA) (part 4 of 6)
KEGG pathway sauv01100
Organism: Staphylococcus aureus subsp. aureus ST228/18412 (MRSA) (Prokaryotes > Bacteria > Bacilli > Staphylococcus)
Genes are placed on KEGG's reference pathway by orthology. The organism may not use every step.

Further reactions:
- (S)-3-Hydroxytetradecanoyl-CoA <=> 3-Oxotetradecanoyl-CoA. (S)-3-Hydroxytetradecanoyl-CoA + NAD+ <=> 3-Oxotetradecanoyl-CoA + NADH (R04739, EC 1.1.1.35). Catalysed by 3-hydroxyacyl-CoA dehydrogenase: SAI7S6_1001770.
- 3-Oxotetradecanoyl-CoA <=> Lauroyl-CoA + Acetyl-CoA. Lauroyl-CoA + Acetyl-CoA <=> CoA + 3-Oxotetradecanoyl-CoA (R03858, EC 2.3.1.16). Catalysed by acetyl-CoA acyltransferase: SAI7S6_1001760.
- (S)-3-Hydroxydodecanoyl-CoA <=> 3-Oxododecanoyl-CoA. (S)-3-Hydroxydodecanoyl-CoA + NAD+ <=> 3-Oxododecanoyl-CoA + NADH + H+ (R04741, EC 1.1.1.35). Catalysed by 3-hydroxyacyl-CoA dehydrogenase: SAI7S6_1001770.
- 3-Oxododecanoyl-CoA <=> Decanoyl-CoA + Acetyl-CoA. Decanoyl-CoA + Acetyl-CoA <=> CoA + 3-Oxododecanoyl-CoA (R04742, EC 2.3.1.16). Catalysed by acetyl-CoA acyltransferase: SAI7S6_1001760.
- (S)-Hydroxydecanoyl-CoA <=> 3-Oxodecanoyl-CoA. (S)-Hydroxydecanoyl-CoA + NAD+ <=> 3-Oxodecanoyl-CoA + NADH + H+ (R04743, EC 1.1.1.35). Catalysed by 3-hydroxyacyl-CoA dehydrogenase: SAI7S6_1001770.
- 3-Oxodecanoyl-CoA <=> Octanoyl-CoA + Acetyl-CoA. Octanoyl-CoA + Acetyl-CoA <=> CoA + 3-Oxodecanoyl-CoA (R03778, EC 2.3.1.16). Catalysed by acetyl-CoA acyltransferase: SAI7S6_1001760.
- (S)-3-Hydroxyoctanoyl-CoA <=> 3-Oxooctanoyl-CoA. (S)-3-Hydroxyoctanoyl-CoA + NAD+ <=> 3-Oxooctanoyl-CoA + NADH + H+ (R04745, EC 1.1.1.35). Catalysed by 3-hydroxyacyl-CoA dehydrogenase: SAI7S6_1001770.
- 3-Oxooctanoyl-CoA <=> Hexanoyl-CoA + Acetyl-CoA. Hexanoyl-CoA + Acetyl-CoA <=> CoA + 3-Oxooctanoyl-CoA (R04747, EC 2.3.1.16). Catalysed by acetyl-CoA acyltransferase: SAI7S6_1001760.
- (S)-Hydroxyhexanoyl-CoA <=> 3-Oxohexanoyl-CoA. (S)-Hydroxyhexanoyl-CoA + NAD+ <=> 3-Oxohexanoyl-CoA + NADH + H+ (R04748, EC 1.1.1.35). Catalysed by 3-hydroxyacyl-CoA dehydrogenase: SAI7S6_1001770.
- 3-Oxohexanoyl-CoA <=> Butanoyl-CoA + Acetyl-CoA. Acetyl-CoA + Butanoyl-CoA <=> CoA + 3-Oxohexanoyl-CoA (R01177, EC 2.3.1.16, 2.3.1.9). Catalysed by acetyl-CoA C-acetyltransferase: SAI7S6_1002720, SAI7S6_1004460; acetyl-CoA acyltransferase: SAI7S6_1001760.
- (S)-3-Hydroxybutanoyl-CoA <=> Acetoacetyl-CoA. (S)-3-Hydroxybutanoyl-CoA + NAD+ <=> Acetoacetyl-CoA + NADH + H+ (R01975, EC 1.1.1.35). Catalysed by 3-hydroxyacyl-CoA dehydrogenase: SAI7S6_1001770.
- Propenoyl-CoA <=> Propanoyl-CoA. Propanoyl-CoA + NADP+ <=> Propenoyl-CoA + NADPH + H+ (R00919, EC 1.3.1.-). Catalysed by acrylyl-CoA reductase (NADPH): SAI7S6_1017580.
- Catechol <=> 2-Hydroxymuconate semialdehyde. Catechol + Oxygen <=> 2-Hydroxymuconate semialdehyde (R00816, EC 1.13.11.2). Catalysed by catechol 2,3-dioxygenase: SAI7S6_1018770.
- Acetaldehyde <=> Acetyl-CoA. Acetaldehyde + CoA + NAD+ <=> Acetyl-CoA + NADH + H+ (R00228, EC 1.2.1.10). Catalysed by acetaldehyde dehydrogenase / alcohol dehydrogenase: adhE (SAI7S6_1001030).
- 4-Methylcatechol <=> 2-Hydroxy-5-methyl-cis,cis-muconic semialdehyde. 4-Methylcatechol + Oxygen <=> 2-Hydroxy-5-methyl-cis,cis-muconic semialdehyde (R05295, EC 1.13.11.2). Catalysed by catechol 2,3-dioxygenase: SAI7S6_1018770.
- 3-Oxo-OPC8-CoA <=> OPC6-CoA. OPC6-CoA + Acetyl-CoA <=> CoA + 3-Oxo-OPC8-CoA (R07891, EC 2.3.1.16). Catalysed by acetyl-CoA acyltransferase: SAI7S6_1001760.
- 3-Oxo-OPC6-CoA <=> OPC4-CoA. OPC4-CoA + Acetyl-CoA <=> CoA + 3-Oxo-OPC6-CoA (R07895, EC 2.3.1.16). Catalysed by acetyl-CoA acyltransferase: SAI7S6_1001760.
- 3-Oxo-OPC4-CoA <=> (+)-7-Isojasmonic acid CoA. (+)-7-Isojasmonic acid CoA + Acetyl-CoA <=> CoA + 3-Oxo-OPC4-CoA (R07899, EC 2.3.1.16). Catalysed by acetyl-CoA acyltransferase: SAI7S6_1001760.
- Pyruvate <=> Oxaloacetate. ATP + Pyruvate + HCO3- <=> ADP + Orthophosphate + Oxaloacetate (R00344, EC 6.4.1.1). Catalysed by pyruvate carboxylase: pycA (SAI7S6_1007930).
- 2-Oxoglutarate <=> L-Glutamate. L-Glutamate + NADP+ + H2O <=> 2-Oxoglutarate + Ammonia + NADPH + H+ (R00248, EC 1.4.1.13). Catalysed by glutamate synthase (NADPH) large chain: gltB (SAI7S6_1003450); glutamate synthase (NADPH) small chain: gltD (SAI7S6_1003460).
- D-Erythrose 4-phosphate + Glycerone phosphate <=> Sedoheptulose 1,7-bisphosphate. Sedoheptulose 1,7-bisphosphate <=> Glycerone phosphate + D-Erythrose 4-phosphate (R01829, EC 4.1.2.13). Catalysed by fructose-bisphosphate aldolase, class I: fda; fructose-bisphosphate aldolase, class II: fba.
- 5'-Methylthioadenosine <=> 5-Methylthio-D-ribose. 5'-Methylthioadenosine + H2O <=> Adenine + 5-Methylthio-D-ribose (R01401, EC 3.2.2.9). Catalysed by adenosylhomocysteine nucleosidase: mtnN.
- 5'-Methylthioadenosine <=> S-Methyl-5-thio-D-ribose 1-phosphate. 5'-Methylthioadenosine + Orthophosphate <=> Adenine + S-Methyl-5-thio-D-ribose 1-phosphate (R01402, EC 2.4.2.28). Catalysed by purine-nucleoside/S-methyl-5'-thioadenosine phosphorylase / adenosine deaminase: SAI7S6_1008440.
- CTP + D-Ribitol 5-phosphate <=> CDP-ribitol. CTP + D-Ribitol 5-phosphate <=> Diphosphate + CDP-ribitol (R02921, EC 2.7.7.40). Catalysed by D-ribitol-5-phosphate cytidylyltransferase: ispD1 (SAI7S6_1001920), ispD (SAI7S6_1001960).
- Glutaryl-CoA <=> Crotonoyl-CoA. Glutaryl-CoA + Electron-transferring flavoprotein <=> Crotonoyl-CoA + Reduced electron-transferring flavoprotein + CO2 (R02488, EC 1.3.8.6). Catalysed by glutaryl-CoA dehydrogenase: SAI7S6_1001780.
- Hydroxypyruvate <=> D-Glycerate. D-Glycerate + NAD+ <=> Hydroxypyruvate + NADH + H+ (R01388, EC 1.1.1.26). Catalysed by glyoxylate reductase: SAI7S6_1006540.
- D-Glycerate <=> 2-Phospho-D-glycerate. D-Glycerate + ATP <=> 2-Phospho-D-glycerate + ADP (R08572, EC 2.7.1.165). Catalysed by glycerate 2-kinase: SAI7S6_1005770, SAI7S6_1018050.
- 2-Phosphoglycolate <=> Glycolate. 2-Phosphoglycolate + H2O <=> Glycolate + Orthophosphate (R01334, EC 3.1.3.18). Catalysed by phosphoglycolate phosphatase: SAI7S6_1004250, SAI7S6_1004430.
- Uridine <=> alpha-D-Ribose 1-phosphate. Uridine + Orthophosphate <=> Uracil + alpha-D-Ribose 1-phosphate (R01876, EC 2.4.2.2). Catalysed by pyrimidine-nucleoside phosphorylase: pdp (SAI7S6_1015760).
- Guanosine <=> alpha-D-Ribose 1-phosphate. Guanosine + Orthophosphate <=> Guanine + alpha-D-Ribose 1-phosphate (R02147, EC 2.4.2.1). Catalysed by purine-nucleoside phosphorylase: SAI7S6_1000910, deoD (SAI7S6_1015780); purine-nucleoside/S-methyl-5'-thioadenosine phosphorylase / adenosine deaminase: SAI7S6_1008440.
- Adenylyl-[sulfur-carrier protein] <=> Thiocarboxy-[sulfur-carrier protein]. [Enzyme]-S-sulfanylcysteine + Adenylyl-[sulfur-carrier protein] + Reduced acceptor <=> AMP + Thiocarboxy-[sulfur-carrier protein] + [Enzyme]-cysteine + Acceptor (R07461, EC 2.8.1.4). Catalysed by tRNA uracil 4-sulfurtransferase: thiI (SAI7S6_1012550).
- 4-Amino-5-hydroxymethyl-2-methylpyrimidine diphosphate + 2-(2-Carboxy-4-methylthiazol-5-yl)ethyl phosphate <=> Thiamin monophosphate. 4-Amino-5-hydroxymethyl-2-methylpyrimidine diphosphate + 2-(2-Carboxy-4-methylthiazol-5-yl)ethyl phosphate <=> Thiamin monophosphate + Diphosphate + CO2 (R10712, EC 2.5.1.3). Catalysed by thiamine-phosphate pyrophosphorylase: thiE.
- 2-Methoxy-6-all-trans-polyprenyl-1,4-benzoquinol <=> 5-Methoxy-2-methyl-3-(all-trans-polyprenyl)benzene-1,4-diol. S-Adenosyl-L-methionine + 2-Methoxy-6-all-trans-polyprenyl-1,4-benzoquinol <=> S-Adenosyl-L-homocysteine + 5-Methoxy-2-methyl-3-(all-trans-polyprenyl)benzene-1,4-diol (R09737, EC 2.1.1.201). Catalysed by demethylmenaquinone methyltransferase / 2-methoxy-6-polyprenyl-1,4-benzoquinol methylase: ubiE.
- Xylitol <=> D-Xylulose. Xylitol + NAD+ <=> D-Xylulose + NADH + H+ (R01896, EC 1.1.1.14). Catalysed by L-iditol 2-dehydrogenase: gutB (SAI7S6_1001900), SAI7S6_1001910.
- N-Succinyl-LL-2,6-diaminoheptanedioate <=> LL-2,6-Diaminoheptanedioate. N-Succinyl-LL-2,6-diaminoheptanedioate + H2O <=> Succinate + LL-2,6-Diaminoheptanedioate (R02734, EC 3.5.1.18). Catalysed by succinyl-diaminopimelate desuccinylase: SAI7S6_1012880.
- 3-Oxoadipyl-CoA <=> Succinyl-CoA. Succinyl-CoA + Acetyl-CoA <=> CoA + 3-Oxoadipyl-CoA (R00829, EC 2.3.1.16). Catalysed by acetyl-CoA acyltransferase: SAI7S6_1001760.
- Nicotinate D-ribonucleotide <=> Deamino-NAD+. ATP + Nicotinate D-ribonucleotide <=> Diphosphate + Deamino-NAD+ (R03005, EC 2.7.7.18). Catalysed by nicotinate-nucleotide adenylyltransferase: nadD (SAI7S6_1011610).
- Deamino-NAD+ <=> NAD+. ATP + Deamino-NAD+ + Ammonia <=> AMP + Diphosphate + NAD+ (R00189, EC 6.3.1.5). Catalysed by NAD+ synthase: nadE (SAI7S6_1014510).
- L-Leucine <=> 4-Methyl-2-oxopentanoate. L-Leucine + 2-Oxoglutarate <=> 4-Methyl-2-oxopentanoate + L-Glutamate (R01090, EC 2.6.1.42). Catalysed by branched-chain amino acid aminotransferase: ilvE.
- 4-Methyl-2-oxopentanoate + Thiamin diphosphate <=> 3-Methyl-1-hydroxybutyl-ThPP + CO2 (R07601, EC 1.2.4.4). Catalysed by 2-oxoisovalerate dehydrogenase E1 component subunit alpha: bfmBAA (SAI7S6_1011050); 2-oxoisovalerate dehydrogenase E1 component subunit beta: bfmBAB (SAI7S6_1011040).
- 3-Methyl-1-hydroxybutyl-ThPP + Enzyme N6-(lipoyl)lysine <=> [Dihydrolipoyllysine-residue (2-methylpropanoyl)transferase] S-(3-methylbutanoyl)dihydrolipoyllysine + Thiamin diphosphate (R07602, EC 1.2.4.4). Catalysed by 2-oxoisovalerate dehydrogenase E1 component subunit alpha: bfmBAA; 2-oxoisovalerate dehydrogenase E1 component subunit beta: bfmBAB.
- [Dihydrolipoyllysine-residue (2-methylpropanoyl)transferase] S-(3-methylbutanoyl)dihydrolipoyllysine <=> 3-Methylbutanoyl-CoA + Enzyme N6-(dihydrolipoyl)lysine. 3-Methylbutanoyl-CoA + Enzyme N6-(dihydrolipoyl)lysine <=> CoA + [Dihydrolipoyllysine-residue (2-methylpropanoyl)transferase] S-(3-methylbutanoyl)dihydrolipoyllysine (R04097, EC 2.3.1.168). Catalysed by 2-oxoisovalerate dehydrogenase E2 component (dihydrolipoyl transacylase): bmfBB (SAI7S6_1011030).
- D-Fructose 6-phosphate <=> D-Mannose 6-phosphate. D-Mannose 6-phosphate <=> D-Fructose 6-phosphate (R00772, EC 5.3.1.8). Catalysed by mannose-6-phosphate isomerase: SAI7S6_1015800, pmi (SAI7S6_1019790).
- 4-(Cytidine 5'-diphospho)-2-C-methyl-D-erythritol <=> 2-Phospho-4-(cytidine 5'-diphospho)-2-C-methyl-D-erythritol. 4-(Cytidine 5'-diphospho)-2-C-methyl-D-erythritol + ATP <=> 2-Phospho-4-(cytidine 5'-diphospho)-2-C-methyl-D-erythritol + ADP (R05634, EC 2.7.1.148). Catalysed by 4-diphosphocytidyl-2-C-methyl-D-erythritol kinase: ispE (SAI7S6_1003670).
- Indoleglycerol phosphate <=> Indole. Indoleglycerol phosphate <=> Indole + D-Glyceraldehyde 3-phosphate (R02340, EC 4.2.1.20). Catalysed by tryptophan synthase alpha chain: trpA; tryptophan synthase beta chain: trpB.
- Acetate <=> Acetyl-CoA. ATP + Acetate + CoA <=> AMP + Diphosphate + Acetyl-CoA (R00235, EC 6.2.1.1). Catalysed by acetyl-CoA synthetase: acsA (SAI7S6_1012720), SAI7S6_1019480.
- 5,10-Methylenetetrahydrofolate <=> 5-Methyltetrahydrofolate. 5-Methyltetrahydrofolate + NAD+ <=> 5,10-Methylenetetrahydrofolate + NADH + H+ (R07168, EC 1.5.1.54). Catalysed by methionine synthase / methylenetetrahydrofolate reductase (NADH): SAI7S6_1002750.
- Adenosine <=> Inosine. Adenosine + H2O <=> Inosine + Ammonia (R01560, EC 3.5.4.4). Catalysed by purine-nucleoside/S-methyl-5'-thioadenosine phosphorylase / adenosine deaminase: SAI7S6_1008440.
- Inosine <=> Hypoxanthine. Inosine + Orthophosphate <=> Hypoxanthine + alpha-D-Ribose 1-phosphate (R01863, EC 2.4.2.1). Catalysed by purine-nucleoside phosphorylase: SAI7S6_1000910, deoD; purine-nucleoside/S-methyl-5'-thioadenosine phosphorylase / adenosine deaminase: SAI7S6_1008440.
- Thiamin monophosphate <=> Thiamine. Thiamin monophosphate + H2O <=> Thiamine + Orthophosphate (R02135, EC 3.1.3.1, 3.1.3.100). Catalysed by alkaline phosphatase: phoB; ribosome biogenesis GTPase / thiamine phosphate phosphatase: SAI7S6_1008710.
- Thiamine <=> Thiamin diphosphate. ATP + Thiamine <=> AMP + Thiamin diphosphate (R00619, EC 2.7.6.2). Catalysed by thiamine pyrophosphokinase: SAI7S6_1008730.
- UDP-N-acetyl-alpha-D-glucosamine <=> UDP-2-acetamido-4-dehydro-2,6-dideoxyglucose. UDP-N-acetyl-alpha-D-glucosamine <=> UDP-2-acetamido-4-dehydro-2,6-dideoxyglucose + H2O (R10266, EC 4.2.1.135). Catalysed by UDP-N-acetylglucosamine 4,6-dehydratase: SAI7S6_1001070.
- 2-trans,6-trans-Farnesal <=> Farnesoic acid. 2-trans,6-trans-Farnesal + NAD+ + H2O <=> Farnesoic acid + NADH + H+ (R08146, EC 1.2.1.3). Catalysed by aldehyde dehydrogenase (NAD+): SAI7S6_1001200, SAI7S6_1015640.
- L-Threonine <=> 2-Oxobutanoate. L-Threonine <=> 2-Oxobutanoate + Ammonia (R00996, EC 4.3.1.19). Catalysed by threonine dehydratase: tdcB (SAI7S6_1010400), ilvA (SAI7S6_1015160).
- Pimelate <=> Pimeloyl-CoA. ATP + Pimelate + CoA <=> AMP + Diphosphate + Pimeloyl-CoA (R03209, EC 6.2.1.14). Catalysed by 6-carboxyhexanoate--CoA ligase: bioW (SAI7S6_1017980).
- Ammonia <=> L-Glutamine. ATP + L-Glutamate + Ammonia <=> ADP + Orthophosphate + L-Glutamine (R00253, EC 6.3.1.2). Catalysed by glutamine synthetase: glnA (SAI7S6_1009440).
- L-Arginine <=> L-Ornithine + Urea. L-Arginine + H2O <=> L-Ornithine + Urea (R00551, EC 3.5.3.1). Catalysed by arginase: arg (SAI7S6_1016000).
- L-Tyrosine <=> 3-(4-Hydroxyphenyl)pyruvate. L-Tyrosine + 2-Oxoglutarate <=> 3-(4-Hydroxyphenyl)pyruvate + L-Glutamate (R00734, EC 2.6.1.9). Catalysed by histidinol-phosphate aminotransferase: hisC, SAI7S6_1020090.
- O-Phospho-L-homoserine <=> L-Threonine. O-Phospho-L-homoserine + H2O <=> L-Threonine + Orthophosphate (R01466, EC 4.2.3.1). Catalysed by threonine synthase: thrC (SAI7S6_1009560).
- Ascorbate <=> L-Ascorbate 6-phosphate. Protein N(pi)-phospho-L-histidine + Ascorbate <=> Protein histidine + L-Ascorbate 6-phosphate (R07671, EC 2.7.1.194). Catalysed by ascorbate PTS system EIIC component: SAI7S6_1002540.
- L-Serine <=> Pyruvate. L-Serine <=> Pyruvate + Ammonia (R00220, EC 4.3.1.17, 4.3.1.19). Catalysed by L-serine dehydratase: SAI7S6_1018850, SAI7S6_1018860; threonine dehydratase: tdcB, ilvA.
- 3-Aminopropanal <=> beta-Alanine. 3-Aminopropanal + NAD+ + H2O <=> beta-Alanine + NADH + H+ (R00904, EC 1.2.1.3). Catalysed by aldehyde dehydrogenase (NAD+): SAI7S6_1001200, SAI7S6_1015640.
- 8-Amino-7-(carboxyamino)nonanoate <=> Dethiobiotin. 8-Amino-7-(carboxyamino)nonanoate + ATP <=> Dethiobiotin + ADP + Orthophosphate (R12934, EC 6.3.3.3). Catalysed by dethiobiotin synthetase: bioD.
- Decaprenol phosphate + UDP-N-acetyl-D-glucosamine <=> GlcNAc-pyrophosphoryldecaprenol. UDP-N-acetyl-D-glucosamine + Decaprenol phosphate <=> UMP + GlcNAc-pyrophosphoryldecaprenol (R12075, EC 2.7.8.35). Catalysed by UDP-GlcNAc:undecaprenyl-phosphate/decaprenyl-phosphate GlcNAc-1-phosphate transferase: llm (SAI7S6_1005820).
- 1D-myo-Inositol 3-phosphate <=> myo-Inositol. 1D-myo-Inositol 3-phosphate + H2O <=> myo-Inositol + Orthophosphate (R01187, EC 3.1.3.25). Catalysed by myo-inositol-1(or 4)-monophosphatase: SAI7S6_1007890, SAI7S6_1017060.
- N4-Acetylaminobutanal <=> 4-Acetamidobutanoate. N4-Acetylaminobutanal + NAD+ + H2O <=> 4-Acetamidobutanoate + NADH + H+ (R05050, EC 1.2.1.3). Catalysed by aldehyde dehydrogenase (NAD+): SAI7S6_1001200, SAI7S6_1015640.
- Sulfite <=> Hydrogen sulfide. Hydrogen sulfide + 3 NADP+ + 3 H2O <=> Sulfite + 3 NADPH + 3 H+ (R00858, EC 1.8.1.2). Catalysed by sulfite reductase (NADPH) flavoprotein alpha-component: SAI7S6_1019580.
- 1-Acyl-sn-glycerol 3-phosphate <=> Phosphatidate. Phosphatidate + CoA <=> 1-Acyl-sn-glycerol 3-phosphate + Acyl-CoA (R02241, EC 2.3.1.51). Catalysed by 1-acyl-sn-glycerol-3-phosphate acyltransferase: SAI7S6_1012660.
- [Lipoyl-carrier protein E2]-N6-octanoyl-L-lysine <=> Enzyme N6-(dihydrolipoyl)lysine. [Lipoyl-carrier protein E2]-N6-octanoyl-L-lysine + [Fe-S] cluster scaffold protein carrying a [4Fe-4S]2+ cluster + 2 S-Adenosyl-L-methionine + 2 Reduced [2Fe-2S] ferredoxin + 8 H+ <=> Enzyme N6-(dihydrolipoyl)lysine + [Fe-S] cluster scaffold protein + 2 Hydrogen sulfide + 4 Fe2+ + 2 L-Methionine + 2 5'-Deoxyadenosine + 2 Oxidized [2Fe-2S] ferredoxin (R12423, EC 2.8.1.8). Catalysed by lipoyl synthase: lipA.
- 2,5-Dioxopentanoate <=> 2-Oxoglutarate. 2,5-Dioxopentanoate + NADP+ + H2O <=> 2-Oxoglutarate + NADPH + H+ (R00264, EC 1.2.1.3). Catalysed by aldehyde dehydrogenase (NAD+): SAI7S6_1001200, SAI7S6_1015640.
- 3-Phospho-D-glycerate <=> 3-Phosphonooxypyruvate. 3-Phospho-D-glycerate + NAD+ <=> 3-Phosphonooxypyruvate + NADH + H+ (R01513, EC 1.1.1.95). Catalysed by D-3-phosphoglycerate dehydrogenase / 2-oxoglutarate reductase: serA (SAI7S6_1012630).
- Chorismate <=> Prephenate (R01715, EC 5.4.99.5). Catalysed by 3-deoxy-7-phosphoheptulonate synthase / chorismate mutase: SAI7S6_1012760.
- Prephenate <=> Phenylpyruvate. Prephenate <=> Phenylpyruvate + H2O + CO2 (R01373, EC 4.2.1.51). Catalysed by prephenate dehydratase: SAI7S6_1014540.
- Phenylpyruvate <=> L-Phenylalanine. L-Phenylalanine + 2-Oxoglutarate <=> Phenylpyruvate + L-Glutamate (R00694, EC 2.6.1.9). Catalysed by histidinol-phosphate aminotransferase: hisC, SAI7S6_1020090.
- Prephenate <=> 3-(4-Hydroxyphenyl)pyruvate. Prephenate + NAD+ <=> 3-(4-Hydroxyphenyl)pyruvate + CO2 + NADH + H+ (R01728, EC 1.3.1.12). Catalysed by prephenate dehydrogenase: tyrA (SAI7S6_1009820).
- 4-Aminobutanoate <=> Succinate semialdehyde. 4-Aminobutanoate + 2-Oxoglutarate <=> Succinate semialdehyde + L-Glutamate (R01648, EC 2.6.1.19). Catalysed by 4-aminobutyrate aminotransferase: SAI7S6_1019450.
- Phosphatidate <=> CDP-diacylglycerol. CTP + Phosphatidate <=> Diphosphate + CDP-diacylglycerol (R01799, EC 2.7.7.41). Catalysed by phosphatidate cytidylyltransferase: cdsA (SAI7S6_1009050).
- L-Arogenate <=> L-Phenylalanine. L-Arogenate <=> L-Phenylalanine + H2O + CO2 (R00691, EC 4.2.1.51). Catalysed by prephenate dehydratase: SAI7S6_1014540.
- L-Glutamate 5-semialdehyde <=> L-Glutamate. L-Glutamate 5-semialdehyde + NADP+ + H2O <=> L-Glutamate + NADPH + H+ (R13148, EC 1.2.1.88). Catalysed by 1-pyrroline-5-carboxylate dehydrogenase: rocA (SAI7S6_1019010).
- Nitrite <=> Ammonia. Ammonia + 3 NADP+ + 2 H2O <=> Nitrite + 3 NADPH + 3 H+ (R00789, EC 1.7.1.4). Catalysed by nitrite reductase [NAD(P)H] large subunit: nasD.
- D-Glucose 1-phosphate <=> D-Glucose 6-phosphate (R08639, EC 5.4.2.2). Catalysed by phosphoglucomutase: SAI7S6_1018550.
- Hexadecanoic acid <=> Palmitoyl-CoA. ATP + Hexadecanoic acid + CoA <=> AMP + Palmitoyl-CoA + Diphosphate (R01280, EC 6.2.1.3). Catalysed by long-chain-fatty-acid---CoA ligase: SAI7S6_1001790.
- D-Ribose 5-phosphate <=> 5-Phospho-alpha-D-ribose 1-diphosphate. ATP + D-Ribose 5-phosphate <=> AMP + 5-Phospho-alpha-D-ribose 1-diphosphate (R01049, EC 2.7.6.1). Catalysed by ribose-phosphate pyrophosphokinase: prs (SAI7S6_1003700).
- D-Ribose 5-phosphate + D-Glyceraldehyde 3-phosphate + L-Glutamine <=> Pyridoxal phosphate. D-Ribose 5-phosphate + D-Glyceraldehyde 3-phosphate + L-Glutamine <=> Pyridoxal phosphate + L-Glutamate + 3 H2O + Orthophosphate (R10089, EC 4.3.3.6). Catalysed by pyridoxal 5'-phosphate synthase pdxS subunit: pdxS (SAI7S6_1003950); pyridoxal 5'-phosphate synthase pdxT subunit: pdxT (SAI7S6_1003960).
- 2-Oxoadipate <=> Glutaryl-CoA. 2-Oxoadipate + CoA + NAD+ <=> Glutaryl-CoA + CO2 + NADH + H+ (R01933, EC 1.2.1.-). Catalysed by dihydrolipoyl dehydrogenase: pdhD, SAI7S6_1011060; 2-oxoglutarate dehydrogenase E2 component (dihydrolipoamide succinyltransferase): odhB.
- Malonyl-[acyl-carrier protein] + Hexadecanoyl-[acp] <=> 3-Oxostearoyl-[acp]. Hexadecanoyl-[acp] + Malonyl-[acyl-carrier protein] <=> 3-Oxostearoyl-[acp] + Acyl-carrier protein + CO2 (R07762, EC 2.3.1.179). Catalysed by 3-oxoacyl-[acyl-carrier-protein] synthase II: fabF.
- 3-Oxostearoyl-[acp] <=> (3R)-3-Hydroxyoctadecanoyl-[acyl-carrier protein]. 3-Oxostearoyl-[acp] + NADPH + H+ <=> (3R)-3-Hydroxyoctadecanoyl-[acyl-carrier protein] + NADP+ (R07763, EC 1.1.1.100). Catalysed by 3-oxoacyl-[acyl-carrier protein] reductase: fabG, SAI7S6_1009210.
- (2E)-Octadecenoyl-[acp] <=> Octadecanoyl-[acyl-carrier protein]. (2E)-Octadecenoyl-[acp] + NADH + H+ <=> Octadecanoyl-[acyl-carrier protein] + NAD+ (R07765, EC 1.3.1.9). Catalysed by enoyl-[acyl-carrier protein] reductase I: fabI.
- Octanoic acid <=> [Lipoyl-carrier protein E2]-N6-octanoyl-L-lysine. ATP + Octanoic acid + Lipoyl-carrier protein E2 <=> [Lipoyl-carrier protein E2]-N6-octanoyl-L-lysine + AMP + Diphosphate (R12429, EC 6.3.1.20). Catalysed by lipoate---protein ligase: SAI7S6_1002520, SAI7S6_1007300.
- Retinol <=> Retinal. Retinol + NAD+ <=> Retinal + NADH + H+ (R02124, EC 1.1.1.1). Catalysed by alcohol dehydrogenase, propanol-preferring: adh (SAI7S6_1004680).
- 3-Oxopropanoate <=> beta-Alanine. beta-Alanine + 2-Oxoglutarate <=> 3-Oxopropanoate + L-Glutamate (R00908, EC 2.6.1.19). Catalysed by 4-aminobutyrate aminotransferase: SAI7S6_1019450.
- Propanoyl-CoA <=> Propanoyl phosphate. Propanoyl-CoA + Orthophosphate <=> Propanoyl phosphate + CoA (R00921, EC 2.3.1.8). Catalysed by phosphate acetyltransferase: pta.
- Propanoyl-CoA <=> 2-Methylacetoacetyl-CoA. Propanoyl-CoA + Acetyl-CoA <=> CoA + 2-Methylacetoacetyl-CoA (R00927, EC 2.3.1.16). Catalysed by acetyl-CoA acyltransferase: SAI7S6_1001760.
- Propanoyl-CoA <=> Enzyme N6-(S-propyldihydrolipoyl)lysine. Propanoyl-CoA + Enzyme N6-(dihydrolipoyl)lysine <=> CoA + Enzyme N6-(S-propyldihydrolipoyl)lysine (R10998, EC 2.3.1.168). Catalysed by 2-oxoisovalerate dehydrogenase E2 component (dihydrolipoyl transacylase): bmfBB.
- L-Glutamate <=> L-Glutamine. L-Glutamine + H2O <=> L-Glutamate + Ammonia (R00256, EC 3.5.1.2, 6.3.5.5). Catalysed by carbamoyl-phosphate synthase large subunit: carB; carbamoyl-phosphate synthase small subunit: carA; phosphoribosylformylglycinamidine synthase subunit PurQ / glutaminase: SAI7S6_1007570.
- 2-Oxoglutaramate <=> 2-Oxoglutarate. 2-Oxoglutaramate + H2O <=> 2-Oxoglutarate + Ammonia (R00269, EC 3.5.1.3). Catalysed by omega-amidase: SAI7S6_1014940.
- L-Glutamate <=> D-Glutamate (R00260, EC 5.1.1.3). Catalysed by glutamate racemase: murI (SAI7S6_1008200).
- 2-Oxoglutarate <=> L-Glutamate. 2 L-Glutamate + NADP+ <=> L-Glutamine + 2-Oxoglutarate + NADPH + H+ (R00114, EC 1.4.1.13). Catalysed by glutamate synthase (NADPH) large chain: gltB; glutamate synthase (NADPH) small chain: gltD.
- L-Glutamate <=> (S)-1-Pyrroline-5-carboxylate. (S)-1-Pyrroline-5-carboxylate + NAD+ + 2 H2O <=> L-Glutamate + NADH + H+ (R00707, EC 1.2.1.88). Catalysed by 1-pyrroline-5-carboxylate dehydrogenase: rocA.
- 2-Oxoglutarate <=> L-Glutamate. L-Glutamate + NAD+ + H2O <=> 2-Oxoglutarate + Ammonia + NADH + H+ (R00243, EC 1.4.1.2). Catalysed by glutamate dehydrogenase: gluD (SAI7S6_1006700).
- L-erythro-4-Hydroxyglutamate <=> L-1-Pyrroline-3-hydroxy-5-carboxylate. L-1-Pyrroline-3-hydroxy-5-carboxylate + NAD+ + 2 H2O <=> L-erythro-4-Hydroxyglutamate + NADH + H+ (R04444, EC 1.2.1.88). Catalysed by 1-pyrroline-5-carboxylate dehydrogenase: rocA.
- L-erythro-4-Hydroxyglutamate <=> L-1-Pyrroline-3-hydroxy-5-carboxylate. L-1-Pyrroline-3-hydroxy-5-carboxylate + NADP+ + 2 H2O <=> L-erythro-4-Hydroxyglutamate + NADPH + H+ (R04445, EC 1.2.1.88). Catalysed by 1-pyrroline-5-carboxylate dehydrogenase: rocA.
- L-erythro-4-Hydroxyglutamate <=> L-4-Hydroxyglutamate semialdehyde. L-erythro-4-Hydroxyglutamate + NADH + H+ <=> L-4-Hydroxyglutamate semialdehyde + NAD+ + H2O (R05051, EC 1.2.1.88). Catalysed by 1-pyrroline-5-carboxylate dehydrogenase: rocA.
- (4R)-4-Hydroxy-2-oxoglutarate <=> L-erythro-4-Hydroxyglutamate. D-Aspartate + (4R)-4-Hydroxy-2-oxoglutarate <=> Oxaloacetate + L-erythro-4-Hydroxyglutamate (R05053, EC 2.6.1.21). Catalysed by D-alanine transaminase: dat (SAI7S6_1012870).
- Pyridoxine <=> Pyridoxine phosphate. ATP + Pyridoxine <=> ADP + Pyridoxine phosphate (R01909, EC 2.7.1.35). Catalysed by pyridoxine kinase: SAI7S6_1004470.
- Glycine <=> L-2-Amino-3-oxobutanoic acid. Acetyl-CoA + Glycine <=> CoA + L-2-Amino-3-oxobutanoic acid (R00371, EC 2.3.1.29). Catalysed by glycine C-acetyltransferase: SAI7S6_1004200.
- Glycine <=> L-Threonine. L-Threonine <=> Glycine + Acetaldehyde (R00751, EC 4.1.2.48). Catalysed by threonine aldolase: gLY1 (SAI7S6_1009450).
- Ammonia <=> Carbamoyl phosphate. ATP + Ammonia + HCO3- <=> ADP + Carbamoyl phosphate + H2O (R00150, EC 2.7.2.2). Catalysed by carbamate kinase: SAI7S6_1008310, arcC2 (SAI7S6_1019690).
- Acetate <=> Acetyl adenylate. ATP + Acetate <=> Diphosphate + Acetyl adenylate (R00316, EC 6.2.1.1). Catalysed by acetyl-CoA synthetase: acsA, SAI7S6_1019480.
- Acetyl adenylate <=> Acetyl-CoA. Acetyl adenylate + CoA <=> AMP + Acetyl-CoA (R00236, EC 6.2.1.1). Catalysed by acetyl-CoA synthetase: acsA, SAI7S6_1019480.
- Acetaldehyde <=> Acetate. Acetaldehyde + NAD+ + H2O <=> Acetate + NADH + H+ (R00710, EC 1.2.1.3). Catalysed by aldehyde dehydrogenase (NAD+): SAI7S6_1001200, SAI7S6_1015640.
- (S)-Lactate <=> Lactoyl-CoA. Lactoyl-CoA + Propanoate <=> (S)-Lactate + Propanoyl-CoA (R01449, EC 2.8.3.1). Catalysed by propionate CoA-transferase: SAI7S6_1001800.
- (R)-Lactate <=> Methylglyoxal. (R)-Lactate <=> Methylglyoxal + H2O (R09796, EC 4.2.1.130). Catalysed by D-lactate dehydratase / protein deglycase: hchA (SAI7S6_1004210).
- Pyruvate <=> Acetyl phosphate. Pyruvate + Orthophosphate + Oxygen <=> Acetyl phosphate + Hydrogen peroxide + CO2 (R00207, EC 1.2.3.3). Catalysed by pyruvate oxidase: SAI7S6_1018910.
- Pyruvate <=> Acetyl-CoA. Acetyl-CoA + Formate <=> CoA + Pyruvate (R00212, EC 2.3.1.54). Catalysed by formate C-acetyltransferase: pflB (SAI7S6_1001720).
- Pyruvate <=> (S)-Lactate. (S)-Lactate + NAD+ <=> Pyruvate + NADH + H+ (R00703, EC 1.1.1.27). Catalysed by L-lactate dehydrogenase: ldhA (SAI7S6_1001840), ldhB (SAI7S6_1019430).
- Pyruvate <=> (R)-Lactate. (R)-Lactate + NAD+ <=> Pyruvate + NADH + H+ (R00704, EC 1.1.1.28). Catalysed by D-lactate dehydrogenase: ddh (SAI7S6_1018790), SAI7S6_1019040.
- Pyruvate <=> L-Cysteine. L-Cysteine + H2O <=> Hydrogen sulfide + Pyruvate + Ammonia (R00782, EC 4.4.1.1, 4.4.1.13). Catalysed by cysteine-S-conjugate beta-lyase: SAI7S6_1002760; cystathionine gamma-lyase / homocysteine desulfhydrase: metB.
- L-Cystine <=> Thiocysteine. L-Cystine + H2O <=> Pyruvate + Ammonia + Thiocysteine (R02408, EC 4.4.1.1, 4.4.1.13). Catalysed by cysteine-S-conjugate beta-lyase: SAI7S6_1002760; cystathionine gamma-lyase / homocysteine desulfhydrase: metB.
- Pyruvate <=> D-Alanine. D-Alanine + 2-Oxoglutarate <=> Pyruvate + D-Glutamate (R01148, EC 2.6.1.21). Catalysed by D-alanine transaminase: dat.
- D-Alanine <=> D-Alanyl-D-alanine. ATP + 2 D-Alanine <=> ADP + Orthophosphate + D-Alanyl-D-alanine (R01150, EC 6.3.2.4). Catalysed by D-alanine-D-alanine ligase: ddl (SAI7S6_1015360).
- D-Alanine <=> O-D-Alanyl-poly(ribitol phosphate). ATP + D-Alanine + Poly(ribitol phosphate) <=> AMP + Diphosphate + O-D-Alanyl-poly(ribitol phosphate) (R02718, EC 6.1.1.13). Catalysed by D-alanine--poly(phosphoribitol) ligase subunit 1: dltA (SAI7S6_1006550).
- Pyruvate <=> D-Alanine. D-Amino acid + Pyruvate <=> 2-Oxo acid + D-Alanine (R01344, EC 2.6.1.21). Catalysed by D-alanine transaminase: dat.
- L-Cysteine + [Enzyme]-cysteine <=> [Enzyme]-S-sulfanylcysteine. [Enzyme]-cysteine + L-Cysteine <=> [Enzyme]-S-sulfanylcysteine + L-Alanine (R07460, EC 2.8.1.7). Catalysed by cysteine desulfurase: SAI7S6_1011810, SAI7S6_1012560.
- Phosphoenolpyruvate <=> Pyruvate. Nucleoside triphosphate + Pyruvate <=> NDP + Phosphoenolpyruvate (R02320, EC 2.7.1.40). Catalysed by pyruvate kinase: pyk.
- Glyoxylate <=> Glycolate. Glycolate + NAD+ <=> Glyoxylate + NADH + H+ (R00717, EC 1.1.1.26). Catalysed by glyoxylate reductase: SAI7S6_1006540.
- 2-Oxoglutarate <=> Succinyl-CoA. 2-Oxoglutarate + CoA + NAD+ <=> Succinyl-CoA + CO2 + NADH + H+ (R08549, EC 1.2.1.105). Catalysed by 2-oxoglutarate dehydrogenase E1 component: odhA; dihydrolipoyl dehydrogenase: pdhD, SAI7S6_1011060; 2-oxoglutarate dehydrogenase E2 component (dihydrolipoamide succinyltransferase): odhB.
- D-Glutamate <=> D-Glutamine. D-Glutamine + H2O <=> D-Glutamate + Ammonia (R01579, EC 3.5.1.2). Catalysed by phosphoribosylformylglycinamidine synthase subunit PurQ / glutaminase: SAI7S6_1007570.
- 2-Hydroxy-6-oxoocta-2,4,7-trienoate <=> 3-Vinylcatechol. 3-Vinylcatechol + Oxygen <=> 2-Hydroxy-6-oxoocta-2,4,7-trienoate (R05404, EC 1.13.11.2). Catalysed by catechol 2,3-dioxygenase: SAI7S6_1018770.
- (S)-Methylmalonate semialdehyde <=> Methylmalonate. (S)-Methylmalonate semialdehyde + NAD+ + H2O <=> Methylmalonate + NADH + H+ (R03869, EC 1.2.1.3). Catalysed by aldehyde dehydrogenase (NAD+): SAI7S6_1001200, SAI7S6_1015640.
- 2-Methylpropanoyl-CoA <=> [Dihydrolipoyllysine-residue (2-methylpropanoyl)transferase] S-(2-methylpropanoyl)dihydrolipoyllysine. 2-Methylpropanoyl-CoA + Enzyme N6-(dihydrolipoyl)lysine <=> CoA + [Dihydrolipoyllysine-residue (2-methylpropanoyl)transferase] S-(2-methylpropanoyl)dihydrolipoyllysine (R02662, EC 2.3.1.168). Catalysed by 2-oxoisovalerate dehydrogenase E2 component (dihydrolipoyl transacylase): bmfBB.
- D-Phenylalanine <=> Phenylpyruvate. D-Phenylalanine + 2-Oxoglutarate <=> Phenylpyruvate + D-Glutamate (R01582, EC 2.6.1.21). Catalysed by D-alanine transaminase: dat.
- Itaconate <=> Itaconyl-CoA. ATP + Itaconate + CoA <=> ADP + Orthophosphate + Itaconyl-CoA (R02404, EC 6.2.1.5). Catalysed by succinyl-CoA synthetase alpha subunit: sucD; succinyl-CoA synthetase beta subunit: sucC.
- D-Ribulose 5-phosphate <=> D-Ribitol 5-phosphate. D-Ribitol 5-phosphate + NADP+ <=> D-Ribulose 5-phosphate + NADPH + H+ (R01525, EC 1.1.1.405). Catalysed by ribitol-5-phosphate 2-dehydrogenase (NADP+): SAI7S6_1001930, SAI7S6_1001970.
- D-Ribulose 5-phosphate <=> D-Ribulose. ATP + D-Ribulose <=> ADP + D-Ribulose 5-phosphate (R01526, EC 2.7.1.16). Catalysed by L-ribulokinase: araB (SAI7S6_1004220).
